Organism: Bos taurus
Category: Metabolite Pathway / Metabolic
Propagated by homology from SMP0016592

## Description
A triglyceride (TG, triacylglycerol, TAG, or triacylglyceride) is an ester derived from glycerol and three fatty acids. Triglycerides are the main constituents of body fat in humans and other animals, as well as vegetable fat. They are also present in the blood to enable the bidirectional transference of adipose fat and blood glucose from the liver, and are a major component of human skin oils. (Wikipedia) De novo biosynthesis of triglycerides is also known as the phosphatidic acid pathway, and it is mainly associated with the liver and adipose tissue. All membrane-localized enzymes are coloured dark green in the image. First, dihydroxyacetone phosphate (or glycerone phosphate) from glycolysis is used by the cytosolic enzyme glycerol-3-phosphate dehydrogenase [NAD(+)] to synthesize sn-glycerol 3-phosphate. Second, the mitochondrial outer membrane enzyme glycerol-3-phosphate acyltransferase esterifies an acyl-group to the sn-1 position of sn-glycerol 3-phosphate to form 1-acyl-sn-glycerol 3-phosphate (lysophosphatidic acid or LPA). The next three steps are localized to the endoplasmic reticulum membrane. The enzyme 1-acyl-sn-glycerol-3-phosphate acyltransferase converts LPA into phosphatidic acid (1,2-diacyl-sn-glycerol 3-phosphate) by esterifying an acyl-group to the sn-2 position of the glycerol backbone. Next, magnesium-dependent phosphatidate phosphatase catalyzes the conversion of phosphatidic acid into diacylglycerol. Last, the enzyme diacylglycerol O-acyltransferase synthesizes triacylglycerol from diacylglycerol and a fatty acyl-CoA.

## Reactions among these elements
1. Dihydroxyacetone phosphate + NADH => Glycerol 3-phosphate + NAD; catalysed by Glycerol-3-phosphate dehydrogenase [NAD(+)], cytoplasmic (GPD1)
2. Tetradecanoyl-CoA  + Glycerol 3-phosphate => Coenzyme A + LysoPA(14:0/0:0); catalysed by Glycerol-3-phosphate acyltransferase (GNPAT), glycerol-3-phosphate acyltransferase
3. LysoPA(14:0/0:0) + Nervonoyl-CoA => Coenzyme A + PA(14:0/24:1(15Z)); catalysed by 1-Acyl-sn-glycerol-3-phosphate acyltransferase (AGPAT1)
4. PA(14:0/24:1(15Z)) + Water => DG(14:0/24:1(15Z)/0:0) + Phosphate; catalysed by Phosphatidate phosphatase
5. DG(14:0/24:1(15Z)/0:0) + Osbondoyl-CoA => TG(14:0/24:1(15Z)/22:5(4Z,7Z,10Z,13Z,16Z)) + Coenzyme A; catalysed by Diacylglycerol O-acyltransferase

## Proteins
Glycerol-3-phosphate dehydrogenase [NAD(+)], cytoplasmic (GPD1, Q5EA88)

## Metabolites
Coenzyme A; DG(14:0/24:1(15Z)/0:0); Dihydroxyacetone phosphate; Glycerol 3-phosphate; Hydrogen Ion; LysoPA(14:0/0:0); NAD; NADH; Nervonoyl-CoA; Osbondoyl-CoA; PA(14:0/24:1(15Z)); Phosphate; Tetradecanoyl-CoA ; TG(14:0/24:1(15Z)/22:5(4Z,7Z,10Z,13Z,16Z)); Water

## References
PMID 16305752, PMID 16276094, PMID 11860120, PMID 19393038, PMID 11827942, PMID 12077321

Pathway: De Novo Triacylglycerol Biosynthesis TG(14:0/24:1(15Z)/22:5(4Z,7Z,10Z,13Z,16Z)) (SMP0151215)